Cardiolipin Biosynthesis CL(i-14:0/i-17:0/i-16:0/a-21:0) (SMP0063412, PW064371)

Organism: Homo sapiens
Category: Disease

Summary
Cardiolipin (CL) is an important component of the inner mitochondrial membrane where it constitutes about 20% of the total lipid composition. It is essential for the optimal function of numerous enzymes that are involved in mitochondrial energy metabolism. (Wikipedia) Cardiolipin biosynthesis occurs mainly in the mitochondria, but there also exists an alternative synthesis route for CDP-diacylglycerol that takes place in the endoplasmic reticulum. This second route may supplement this pathway. All membrane-localized enzymes are coloured dark green in the image. First, dihydroxyacetone phosphate (or glycerone phosphate) from glycolysis is used by the cytosolic enzyme glycerol-3-phosphate dehydrogenase [NAD(+)] to synthesize sn-glycerol 3-phosphate. Second, the mitochondrial outer membrane enzyme glycerol-3-phosphate acyltransferase esterifies an acyl-group to the sn-1 position of sn-glycerol 3-phosphate to form 1-acyl-sn-glycerol 3-phosphate (lysophosphatidic acid or LPA). Third, the enzyme 1-acyl-sn-glycerol-3-phosphate acyltransferase converts LPA into phosphatidic acid (PA or 1,2-diacyl-sn-glycerol 3-phosphate) by esterifying an acyl-group to the sn-2 position of the glycerol backbone. PA is then transferred to the inner mitochondrial membrane to continue cardiolipin synthesis. Fourth, magnesium-dependent phosphatidate cytidylyltransferase catalyzes the conversion of PA into CDP-diacylglycerol. Fifth, CDP-diacylglycerol--glycerol-3-phosphate 3-phosphatidyltransferase synthesizes phosphatidylglycerophosphate (PGP). Sixth, phosphatidylglycerophosphatase and protein-tyrosine phosphatase dephosphorylates PGP to form phosphatidylglycerol (PG). Last, cardiolipin synthase catalyzes the synthesis of cardiolipin by transferring a phosphatidyl group from a second CDP-diacylglycerol to PG. It requires a divalent metal cation cofactor. Newly synthesized cardiolipins undergo remodeling, a process carried out by the enzyme tafazzin. A mutated tafazzin gene disrupts this post-synthetic remodeling and causes Barth syndrome (BTHS), an X-linked human disease (PMID: 16973164). BTHS patients seem to lack acyl specificity and consequently, many potential cardiolipin species can exist (PMID: 16226238).

Reactions and transport
1. NADH + Dihydroxyacetone phosphate + Hydrogen Ion => NAD + Glycerol 3-phosphate; catalyst: Glycerol-3-phosphate dehydrogenase [NAD(+)], cytoplasmic (GPD1)
2. Isotetradecanoyl-CoA + Glycerol 3-phosphate => Coenzyme A + LPA(i-14:0/0:0); catalyst: Glycerol-3-phosphate acyltransferase 1, mitochondrial (GPAM)
3. LPA(i-14:0/0:0) + Isoheptadecanoyl-CoA => Coenzyme A + PA(i-14:0/i-17:0); catalyst: 1-acyl-sn-glycerol-3-phosphate acyltransferase epsilon (AGPAT5)
4. Cytidine triphosphate + PA(i-14:0/i-17:0) => CDP-DG(i-14:0/i-17:0) + Pyrophosphate; catalyst: Phosphatidate cytidylyltransferase 2 (CDS2); EC 2.7.7.41
5. CDP-DG(i-14:0/i-17:0) + Glycerol 3-phosphate => Cytidine monophosphate + PGP(i-14:0/i-17:0); catalyst: CDP-diacylglycerol--glycerol-3-phosphate 3-phosphatidyltransferase, mitochondrial (PGS1); EC 2.7.8.5
6. PGP(i-14:0/i-17:0) + Water => PG(i-14:0/i-17:0) + Phosphate; catalyst: Phosphatidylglycerophosphatase and protein-tyrosine phosphatase 1 (PTPMT1)
7. CDP-DG(i-16:0/a-21:0) + PG(i-14:0/i-17:0) => CL(i-14:0/i-17:0/i-16:0/a-21:0) + Cytidine monophosphate; catalyst: Cardiolipin synthase (CRLS1)

Linked pathways
Glycolysis via Dihydroxyacetone phosphate

Proteins
Phosphatidate cytidylyltransferase 2 (CDS2, O95674); Cardiolipin synthase (CRLS1, Q9UJA2); CDP-diacylglycerol--glycerol-3-phosphate 3-phosphatidyltransferase, mitochondrial (PGS1, Q32NB8); Glycerol-3-phosphate acyltransferase 1, mitochondrial (GPAM, Q9HCL2); Glycerol-3-phosphate dehydrogenase [NAD(+)], cytoplasmic (GPD1, P21695); Phosphatidylglycerophosphatase and protein-tyrosine phosphatase 1 (PTPMT1, Q8WUK0); 1-acyl-sn-glycerol-3-phosphate acyltransferase epsilon (AGPAT5, Q9NUQ2)

Metabolites
CDP-DG(i-14:0/i-17:0); CDP-DG(i-16:0/a-21:0); CL(i-14:0/i-17:0/i-16:0/a-21:0); Coenzyme A; Cytidine monophosphate; Cytidine triphosphate; Dihydroxyacetone phosphate; Glycerol 3-phosphate; Hydrogen Ion; Isoheptadecanoyl-CoA; Isotetradecanoyl-CoA; LPA(i-14:0/0:0); NAD; NADH; PA(i-14:0/i-17:0); PG(i-14:0/i-17:0); PGP(i-14:0/i-17:0); Phosphate; Pyrophosphate; Water

References
PMID 16678169, PMID 21173190, PMID 22409430, PMID 18238778, PMID 16460752, PMID 24549054, PMID 7772607, PMID 14702039, PMID 17974005